AGORA2 Acinetobacter baumannii AB210: Urea cycle
Organism: Acinetobacter baumannii AB210
7 reactions and 9 genes.

reaction | equation | compartment | EC | gene rule | PMID
ACGS: N-acetylglutamate synthase | Acetyl-CoA + L-glutamate => N-acetyl-L-glutamate(2-) + CoA + H+ | cytosol | 2.3.1.1 | 886886.3.1224_1.peg or 886886.3.333_19_1.peg or 886886.3.333_19_1.peg or 886886.3.865_1.peg | -
ACODAr: Acetylornithine deacetylase, reversible | N(2)-acetyl-L-ornithine + H2O <=> Acetate + Ornithine | cytosol | 3.5.1.14, 3.5.1.16 | 886886.3.1502_10.peg or 886886.3.2786_10.peg or 886886.3.3130_14.peg or 886886.3.3694_8.peg | -
OCBT: ornithine carbamoyltransferase | Carbamoyl phosphate + Ornithine <=> L-citrulline + H+ + phosphate | cytosol | 2.1.3.3 | 886886.3.2456_21.peg | -
ORNDC: Ornithine Decarboxylase | H+ + Ornithine => CO2 + Putrescine | cytosol | 4.1.1.17 | - | -
SPMS: Spermidine Synthase | S-Adenosylmethioninamine + Putrescine => 5-Methylthioadenosine + H+ + Spermidine | cytosol | 2.5.1.16 | - | -
AGPR: N-acetyl-g-glutamyl-phosphate reductase | 2-acetamido-5-oxopentanoate + NADP+ + phosphate <=> N-acetyl-L-gamma-glutamyl phosphate(3-) + H+ + NADPH | cytosol | 1.2.1.38 | 886886.3.1076.peg | -
G5SADs: L-Glutamate 5-Semialdehyde Dehydratase (Spontaneous) | L-Glutamate 5-semialdehyde => 1-Pyrroline-5-carboxylate + H2O + H+ | cytosol | - | - | -